De Novo Triacylglycerol Biosynthesis TG(20:0/20:4(8Z,11Z,14Z,17Z)/20:2(11Z,14Z)) (SMP0033852, PW034754)

Organism: Homo sapiens
Category: Metabolite Pathway / Metabolic

Description
A triglyceride (TG, triacylglycerol, TAG, or triacylglyceride) is an ester derived from glycerol and three fatty acids. Triglycerides are the main constituents of body fat in humans and other animals, as well as vegetable fat. They are also present in the blood to enable the bidirectional transference of adipose fat and blood glucose from the liver, and are a major component of human skin oils. (Wikipedia) De novo biosynthesis of triglycerides is also known as the phosphatidic acid pathway, and it is mainly associated with the liver and adipose tissue. All membrane-localized enzymes are coloured dark green in the image. First, dihydroxyacetone phosphate (or glycerone phosphate) from glycolysis is used by the cytosolic enzyme glycerol-3-phosphate dehydrogenase [NAD(+)] to synthesize sn-glycerol 3-phosphate. Second, the mitochondrial outer membrane enzyme glycerol-3-phosphate acyltransferase esterifies an acyl-group to the sn-1 position of sn-glycerol 3-phosphate to form 1-acyl-sn-glycerol 3-phosphate (lysophosphatidic acid or LPA). The next three steps are localized to the endoplasmic reticulum membrane. The enzyme 1-acyl-sn-glycerol-3-phosphate acyltransferase converts LPA into phosphatidic acid (1,2-diacyl-sn-glycerol 3-phosphate) by esterifying an acyl-group to the sn-2 position of the glycerol backbone. Next, magnesium-dependent phosphatidate phosphatase catalyzes the conversion of phosphatidic acid into diacylglycerol. Last, the enzyme diacylglycerol O-acyltransferase synthesizes triacylglycerol from diacylglycerol and a fatty acyl-CoA.

Proteins
Glycerol-3-phosphate acyltransferase 1, mitochondrial (GPAM, Q9HCL2); Glycerol-3-phosphate dehydrogenase [NAD(+)], cytoplasmic (GPD1, P21695); 1-acyl-sn-glycerol-3-phosphate acyltransferase alpha (AGPAT1, Q99943); Diacylglycerol O-acyltransferase 1 (DGAT1, O75907); Phosphatidate phosphatase LPIN1 (LPIN1, Q14693)

Metabolites
Coenzyme A; DG(20:0/20:4(8Z,11Z,14Z,17Z)/0:0); Dihydroxyacetone phosphate; Eicosadienoyl-CoA; Eicosanoyl-CoA; Eicosatetraenoyl-CoA; Glycerol 3-phosphate; Hydrogen Ion; LPA(20:0/0:0); NAD; NADH; PA(20:0/20:4(8Z,11Z,14Z,17Z)); Phosphate; TG(20:0/20:4(8Z,11Z,14Z,17Z)/20:2(11Z,14Z)); Water

Reactions and transport
1. NADH + Dihydroxyacetone phosphate + Hydrogen Ion => NAD + Glycerol 3-phosphate; catalysed by Glycerol-3-phosphate dehydrogenase [NAD(+)], cytoplasmic (GPD1)
2. Eicosanoyl-CoA + Glycerol 3-phosphate => Coenzyme A + LPA(20:0/0:0); catalysed by Glycerol-3-phosphate acyltransferase 1, mitochondrial (GPAM)
3. LPA(20:0/0:0) + Eicosatetraenoyl-CoA => Coenzyme A + PA(20:0/20:4(8Z,11Z,14Z,17Z)); catalysed by 1-acyl-sn-glycerol-3-phosphate acyltransferase alpha (AGPAT1)
4. PA(20:0/20:4(8Z,11Z,14Z,17Z)) + Water => DG(20:0/20:4(8Z,11Z,14Z,17Z)/0:0) + Phosphate; catalysed by Phosphatidate phosphatase LPIN1 (LPIN1)
5. Eicosadienoyl-CoA + DG(20:0/20:4(8Z,11Z,14Z,17Z)/0:0) => Coenzyme A + TG(20:0/20:4(8Z,11Z,14Z,17Z)/20:2(11Z,14Z)); catalysed by Diacylglycerol O-acyltransferase 1 (DGAT1)

Linked pathways
Glycolysis via Dihydroxyacetone phosphate

References
PMID 18238778, PMID 21873652, PMID 16214399, PMID 8944226, PMID 24549054, PMID 7772607, PMID 14702039, PMID 17974005